Carbon fixation in photosynthetic organisms in Leptotrichia buccalis (strain ATCC 14201 / DSM 1135 / JCM 12969 / NCTC 10249)
Subsystem of Path2Models BMID000000140955, a genome-scale metabolic model of Leptotrichia buccalis (strain ATCC 14201 / DSM 1135 / JCM 12969 / NCTC 10249). It holds 17 reactions and 35 genes.
The model assigns no subsystems; reactions are grouped by the KEGG pathway of their KEGG reaction, so a group may be only a fragment of its pathway. Arrows are two-way because the pipeline did not curate directions.

reaction | equation | compartment | EC | gene rule | PMID
MNXR2184_i: D-fructose-1,6-bisphosphate D-glyceraldehyde-3-phosphate-lyase (glycerone-phosphate-forming) | D-fructofuranose 1,6-bisphosphate(4-) <-> D-glyceraldehyde 3-phosphate + glycerone phosphate | intracellular | 4.1.2.13 | Lebu_1787 or Lebu_2198 or MetaCyc_GHCR_1815_MONOMER or MetaCyc_GHCR_2255_MONOMER | -
MNXR2549_i: D-glyceraldehyde-3-phosphate:NAD+ oxidoreductase (phosphorylating) | H(+) + NADH(2-) + 3-phosphonato-D-glyceroyl phosphate(4-) <-> D-glyceraldehyde 3-phosphate + NAD(+) + phosphate | intracellular | 1.2.1.12, 1.2.1.13, 1.2.1.59 | Lebu_0114 or MetaCyc_GHCR_115_MONOMER | -
MNXR5115_i: D-glyceraldehyde-3-phosphate aldose-ketose-isomerase | glycerone phosphate <-> D-glyceraldehyde 3-phosphate | intracellular | 5.3.1.1 | Lebu_1803 or MetaCyc_GHCR_1831_MONOMER | -
MNXR56324_i: Sedoheptulose-7-phosphate:D-glyceraldehyde-3-phosphate glycolaldehyde transferase | sedoheptulose 7-phosphate(2-) + D-glyceraldehyde 3-phosphate <-> D-xylulose 5-phosphate(2-) + D-ribose 5-phosphate | intracellular | 2.2.1.1 | Lebu_1006 or Lebu_1007 or Lebu_1901 or Lebu_1902 or MetaCyc_GHCR_564_MONOMER or MetaCyc_GHCR_1032_MONOMER or MetaCyc_GHCR_1033_MONOMER or MetaCyc_GHCR_1940_MONOMER or MetaCyc_GHCR_1941_MONOMER | -
MNXR55894_i: D-ribose-5-phosphate aldose-ketose-isomerase | D-ribulose 5-phosphate(2-) <-> D-ribose 5-phosphate | intracellular | 5.3.1.20, 5.3.1.6 | Lebu_1155 or Lebu_1298 or MetaCyc_GHCR_1325_MONOMER | -
MNXR4653_i: D-Ribulose-5-phosphate 3-epimerase | D-xylulose 5-phosphate(2-) <-> D-ribulose 5-phosphate(2-) | intracellular | 5.1.3.1 | Lebu_2192 or MetaCyc_GHCR_2249_MONOMER | -
MNXR35646_i: D-Fructose 6-phosphate:D-glyceraldehyde-3-phosphate glycolaldehyde transferase | D-xylulose 5-phosphate(2-) + D-erythrose 4-phosphate(2-) <-> D-glyceraldehyde 3-phosphate + beta-D-fructofuranose 6-phosphate(2-) | intracellular | 2.2.1.1 | Lebu_1006 or Lebu_1007 or Lebu_1901 or Lebu_1902 or MetaCyc_GHCR_564_MONOMER or MetaCyc_GHCR_1032_MONOMER or MetaCyc_GHCR_1033_MONOMER or MetaCyc_GHCR_1940_MONOMER or MetaCyc_GHCR_1941_MONOMER | -
MNXR2550_i: D-glyceraldehyde-3-phosphate:NADP+ oxidoreductase (phosphorylating) | H(+) + 3-phosphonato-D-glyceroyl phosphate(4-) + NADPH <-> NADP(+) + D-glyceraldehyde 3-phosphate + phosphate | intracellular | 1.2.1.13, 1.2.1.59 | Lebu_0114 | -
MNXR3471_i: (S)-Malate:NADP+ oxidoreductase(oxaloacetate-decarboxylating) | CO(2) + pyruvate + NADPH <-> NADP(+) + (S)-malate | intracellular | 1.1.1.38, 1.1.1.39, 1.1.1.40, 4.1.1.3 | MetaCyc_GHCR_1183_MONOMER | -
MNXR3470_i: (S)-malate:NAD+ oxidoreductase (decarboxylating) | NAD(+) + (S)-malate <-> NADH(2-) + CO(2) + pyruvate | intracellular | 1.1.1.38, 1.1.1.39, 1.1.1.40, 4.1.1.3 | Lebu_1156 or MetaCyc_GHCR_1183_MONOMER | -
MNXR4383_i: ATP:oxaloacetate carboxy-lyase (transphosphorylating;phosphoenolpyruvate-forming) | CO(2) + ADP + phosphoenolpyruvate <-> ATP + oxaloacetate | intracellular | 4.1.1.49 | Lebu_2281 or Lebu_2104 or MetaCyc_GHCR_2346_MONOMER | -
MNXR32641_i: L-Aspartate:2-oxoglutarate aminotransferase | oxaloacetate + L-glutamate <-> 2-oxoglutarate + L-aspartate(1-) | intracellular | 2.6.1.1 | Lebu_1146 or MetaCyc_GHCR_685_MONOMER or MetaCyc_GHCR_1173_MONOMER | -
MNXR4381_i: phosphate:oxaloacetate carboxy-lyase (adding phosphate;phosphoenolpyruvate-forming) | H(+) + oxaloacetate + phosphate <-> CO(2) + H2O + phosphoenolpyruvate | intracellular | 4.1.1.31 | Lebu_2104 or Lebu_2281 | -
MNXR3464_i: (S)-malate:NAD+ oxidoreductase | H(+) + NADH(2-) + oxaloacetate <-> NAD(+) + (S)-malate | intracellular | 1.1.1.299, 1.1.1.37, 1.1.1.38 | MetaCyc_GHCR_1715_MONOMER | -
MNXR39683_i: D-Fructose-1,6-bisphosphate 1-phosphohydrolase | H2O + D-fructofuranose 1,6-bisphosphate(4-) <-> beta-D-fructofuranose 6-phosphate(2-) + phosphate | intracellular | 3.1.3.11 | Lebu_0873 or MetaCyc_GHCR_798_MONOMER | -
MNXR2186_i: Sedoheptulose 1,7-bisphosphate D-glyceraldehyde-3-phosphate-lyase | D-erythrose 4-phosphate(2-) + glycerone phosphate <-> sedoheptulose 1,7-bisphosphate(4-) | intracellular | 4.1.2.-, 4.1.2.13 | Lebu_1787 or Lebu_2198 | -
MNXR4189_i: ATP:3-phospho-D-glycerate 1-phosphotransferase | 3-phosphonato-D-glyceroyl phosphate(4-) + ADP <-> 3-phospho-D-glycerate + ATP | intracellular | 2.7.2.3 | Lebu_0298 or MetaCyc_GHCR_315_MONOMER | -

Genes: Lebu_1787, Lebu_2198, MetaCyc_GHCR_1815_MONOMER, MetaCyc_GHCR_2255_MONOMER, Lebu_0114, MetaCyc_GHCR_115_MONOMER, Lebu_1803, MetaCyc_GHCR_1831_MONOMER, Lebu_0298, MetaCyc_GHCR_315_MONOMER, Lebu_2281, Lebu_2104, MetaCyc_GHCR_2346_MONOMER, Lebu_1006, Lebu_1007, Lebu_1901, Lebu_1902, MetaCyc_GHCR_564_MONOMER, MetaCyc_GHCR_1032_MONOMER, MetaCyc_GHCR_1033_MONOMER, MetaCyc_GHCR_1940_MONOMER, MetaCyc_GHCR_1941_MONOMER, Lebu_1155, Lebu_1298, MetaCyc_GHCR_1325_MONOMER, Lebu_2192, MetaCyc_GHCR_2249_MONOMER, Lebu_1146, MetaCyc_GHCR_685_MONOMER, MetaCyc_GHCR_1173_MONOMER, Lebu_1156, MetaCyc_GHCR_1183_MONOMER, Lebu_0873, MetaCyc_GHCR_798_MONOMER, MetaCyc_GHCR_1715_MONOMER